Cardiolipin Biosynthesis CL(i-12:0/a-21:0/a-13:0/i-17:0) (SMP0050443, PW051351)

Organism: Homo sapiens
Category: Disease

Summary
Cardiolipin (CL) is an important component of the inner mitochondrial membrane where it constitutes about 20% of the total lipid composition. It is essential for the optimal function of numerous enzymes that are involved in mitochondrial energy metabolism. (Wikipedia) Cardiolipin biosynthesis occurs mainly in the mitochondria, but there also exists an alternative synthesis route for CDP-diacylglycerol that takes place in the endoplasmic reticulum. This second route may supplement this pathway. All membrane-localized enzymes are coloured dark green in the image. First, dihydroxyacetone phosphate (or glycerone phosphate) from glycolysis is used by the cytosolic enzyme glycerol-3-phosphate dehydrogenase [NAD(+)] to synthesize sn-glycerol 3-phosphate. Second, the mitochondrial outer membrane enzyme glycerol-3-phosphate acyltransferase esterifies an acyl-group to the sn-1 position of sn-glycerol 3-phosphate to form 1-acyl-sn-glycerol 3-phosphate (lysophosphatidic acid or LPA). Third, the enzyme 1-acyl-sn-glycerol-3-phosphate acyltransferase converts LPA into phosphatidic acid (PA or 1,2-diacyl-sn-glycerol 3-phosphate) by esterifying an acyl-group to the sn-2 position of the glycerol backbone. PA is then transferred to the inner mitochondrial membrane to continue cardiolipin synthesis. Fourth, magnesium-dependent phosphatidate cytidylyltransferase catalyzes the conversion of PA into CDP-diacylglycerol. Fifth, CDP-diacylglycerol--glycerol-3-phosphate 3-phosphatidyltransferase synthesizes phosphatidylglycerophosphate (PGP). Sixth, phosphatidylglycerophosphatase and protein-tyrosine phosphatase dephosphorylates PGP to form phosphatidylglycerol (PG). Last, cardiolipin synthase catalyzes the synthesis of cardiolipin by transferring a phosphatidyl group from a second CDP-diacylglycerol to PG. It requires a divalent metal cation cofactor. Newly synthesized cardiolipins undergo remodeling, a process carried out by the enzyme tafazzin. A mutated tafazzin gene disrupts this post-synthetic remodeling and causes Barth syndrome (BTHS), an X-linked human disease (PMID: 16973164). BTHS patients seem to lack acyl specificity and consequently, many potential cardiolipin species can exist (PMID: 16226238).

Proteins
Phosphatidate cytidylyltransferase 2 (CDS2, O95674); Cardiolipin synthase (CRLS1, Q9UJA2); CDP-diacylglycerol--glycerol-3-phosphate 3-phosphatidyltransferase, mitochondrial (PGS1, Q32NB8); Glycerol-3-phosphate acyltransferase 1, mitochondrial (GPAM, Q9HCL2); Glycerol-3-phosphate dehydrogenase [NAD(+)], cytoplasmic (GPD1, P21695); Phosphatidylglycerophosphatase and protein-tyrosine phosphatase 1 (PTPMT1, Q8WUK0); 1-acyl-sn-glycerol-3-phosphate acyltransferase epsilon (AGPAT5, Q9NUQ2)

Metabolites
Anteisoheneicosanoyl-CoA; CDP-DG(a-13:0/i-17:0); CDP-DG(i-12:0/a-21:0); CL(i-12:0/a-21:0/a-13:0/i-17:0); Coenzyme A; Cytidine monophosphate; Cytidine triphosphate; Dihydroxyacetone phosphate; Glycerol 3-phosphate; Hydrogen Ion; Isododecanoyl-CoA; LPA(i-12:0/0:0); NAD; NADH; PA(i-12:0/a-21:0); PG(i-12:0/a-21:0); PGP(i-12:0/a-21:0); Phosphate; Pyrophosphate; Water

Reactions and transport
1. NADH + Dihydroxyacetone phosphate + Hydrogen Ion => NAD + Glycerol 3-phosphate; enzyme: Glycerol-3-phosphate dehydrogenase [NAD(+)], cytoplasmic (GPD1)
2. Isododecanoyl-CoA + Glycerol 3-phosphate => Coenzyme A + LPA(i-12:0/0:0); enzyme: Glycerol-3-phosphate acyltransferase 1, mitochondrial (GPAM)
3. LPA(i-12:0/0:0) + Anteisoheneicosanoyl-CoA => Coenzyme A + PA(i-12:0/a-21:0); enzyme: 1-acyl-sn-glycerol-3-phosphate acyltransferase epsilon (AGPAT5)
4. Cytidine triphosphate + PA(i-12:0/a-21:0) => CDP-DG(i-12:0/a-21:0) + Pyrophosphate; enzyme: Phosphatidate cytidylyltransferase 2 (CDS2); EC 2.7.7.41
5. CDP-DG(i-12:0/a-21:0) + Glycerol 3-phosphate => Cytidine monophosphate + PGP(i-12:0/a-21:0); enzyme: CDP-diacylglycerol--glycerol-3-phosphate 3-phosphatidyltransferase, mitochondrial (PGS1); EC 2.7.8.5
6. Water + PGP(i-12:0/a-21:0) => Phosphate + PG(i-12:0/a-21:0); enzyme: Phosphatidylglycerophosphatase and protein-tyrosine phosphatase 1 (PTPMT1)
7. CDP-DG(a-13:0/i-17:0) + PG(i-12:0/a-21:0) => Cytidine monophosphate + CL(i-12:0/a-21:0/a-13:0/i-17:0); enzyme: Cardiolipin synthase (CRLS1)

Linked pathways
Glycolysis via Dihydroxyacetone phosphate

References
PMID 16678169, PMID 21173190, PMID 22409430, PMID 18238778, PMID 16460752, PMID 24549054, PMID 7772607, PMID 14702039, PMID 17974005